One subsystem of Lactobacillus plantarum strain Nizo2264 (Tjmoutinho/Lactobacillus), a genome-scale metabolic model of Lactiplantibacillus plantarum: 3 reactions and 5 genes.
The model file names no subsystems; reactions are grouped by the subsystem or pathway that their identifiers have in BiGG, VMH, KEGG or MetaCyc, so a group may be only a fragment of its pathway.

- NAD + 4-Hydroxy-5-phenyltetrahydro-1,3-oxazin-2-one <-> NADH + H+ + 5-Phenyl-1,3-oxazinane-2,4-dione in the cytosol. 4-hydroxy-5-phenyltetrahydro-1,3-oxazin-2-one:NAD+ oxidoreductase (EC 1.1.1.1), encoded by 1590_._238_._peg_._1046 or 1590_._238_._peg_._1414 or 1590_._238_._peg_._1788 or 1590_._238_._peg_._2661 or 1590_._238_._peg_._824.
- NADH + H+ + Aldophosphamide <-> NAD + Alcophosphamide in the cytosol. alcophosphamide:NAD+ oxidoreductase (EC 1.1.1.1), encoded by 1590_._238_._peg_._1046 or 1590_._238_._peg_._1414 or 1590_._238_._peg_._1788 or 1590_._238_._peg_._2661 or 1590_._238_._peg_._824.
- NAD + 2-Phenyl-1,3-propanediol monocarbamate <-> NADH + H+ + 3-Carbamoyl-2-phenylpropionaldehyde in the cytosol. 2-phenyl-1,3-propanediol monocarbamate:NAD+ oxidoreductase (EC 1.1.1.1), encoded by 1590_._238_._peg_._1046 or 1590_._238_._peg_._1414 or 1590_._238_._peg_._1788 or 1590_._238_._peg_._2661 or 1590_._238_._peg_._824.

Subsystem: Drug metabolism - cytochrome P450